One subsystem of AGORA 1.03 Lactobacillus jensenii 1153, a genome-scale metabolic model of Lactobacillus jensenii 1153: 6 reactions and 6 genes.

1. thiazole phosphate synthesis
   ATP + L-cysteine + 1-deoxy-D-xylulose 5-phosphate + L-tyrosine → 4-Hydroxy-benzyl alcohol + 4-Methyl-5-(2-phosphoethyl)-thiazole + L-alanine + AMP + CO2 + H2O + H+ + Diphosphate  (cytosol)
   Genes: (g.1482.peg.1297 or g.1482.peg.1142) and unknown genes

2. Thiamin Pyrophosphokinase (Ec 2.7.6.2)
   ATP + Thiamin → AMP + H+ + Thiamine diphosphate  (cytosol)
   Genes: g.1482.peg.335

3. thiaminase, EC 3.5.99.2
   H2O + Thiamin → 4-Amino-5-hydroxymethyl-2-methylpyrimidine + 4-Methyl-5-(2-hydroxyethyl)-thiazole + H+  (cytosol)
   Genes: g.1482.peg.1498

4. hydroxymethylpyrimidine kinase (ATP), EC 2.7.1.49
   4-Amino-5-hydroxymethyl-2-methylpyrimidine + ATP → 4-Amino-2-methyl-5-phosphomethylpyrimidine + ADP + H+  (cytosol)
   Genes: 440497.10.peg.876

5. phosphomethylpyrimidine kinase, EC 2.7.4.7
   4-Amino-2-methyl-5-phosphomethylpyrimidine + ATP → 2-Methyl-4-amino-5-hydroxymethylpyrimidine diphosphate + ADP  (cytosol)
   Genes: 440497.10.peg.876

6. thiamine-phosphate kinase, EC 2.7.4.16
   ATP + Thiamin monophosphate → ADP + Thiamine diphosphate  (cytosol)
   Genes: g.1482.peg.1380

Genes: 440497.10.peg.876, g.1482.peg.1297, g.1482.peg.1142, g.1482.peg.335, g.1482.peg.1498, g.1482.peg.1380

Subsystem: Thiamine metabolism